Phenylalanine metabolism in Zea mays (part 3 of 3)
Subsystem of v1 (niazchebuet/mazie_CH), a genome-scale metabolic model of Zea mays. It holds 68 reactions and 120 genes.
The model file names no subsystems; reactions are grouped by the subsystem or pathway that their identifiers have in BiGG, VMH, KEGG or MetaCyc, so a group may be only a fragment of its pathway.

(continued) LOC100273624 [GRMZM2G152258] or LOC103639250 [GRMZM2G308351] or LOC100273624 [GRMZM2G152258] or LOC100282854 [GRMZM2G109743] or LOC100273624 [GRMZM2G152258] or LOC100384630 [GRMZM2G053958] or LOC100273624 [GRMZM2G152258] or LOC100381485 [GRMZM2G147191] or LOC100273624 [GRMZM2G152258] or LOC103633384 [GRMZM2G076981] or LOC100273624 [GRMZM2G152258] or LOC100216664 [GRMZM2G006119] or LOC100273624 [GRMZM2G152258] or LOC100280106 [GRMZM2G025885] or LOC100273624 [GRMZM2G152258] or LOC103629782 [GRMZM2G018037] or LOC100273624 [GRMZM2G152258] or LOC100273876 [GRMZM2G041694] or LOC100273624 [GRMZM2G152258] or LOC100282128 [sca1] or LOC100273624 [GRMZM2G152258] or LOC100284029 [gpm720] or LOC100273624 [GRMZM2G152258] or LOC100274506 [GRMZM2G043602] or LOC100273624 [GRMZM2G152258] or LOC100277072 [GRMZM2G128146] or LOC100273624 [GRMZM2G152258] or gl8 or LOC100273624 [GRMZM2G152258] or LOC542459 [fdh1] or LOC100273624 [GRMZM2G152258] or LOC542364 [adh2] or LOC100273624 [GRMZM2G152258] or LOC100382854 [GRMZM2G047800] or LOC100273624 [GRMZM2G152258] or LOC103653730 [GRMZM2G087323] or LOC100273624 [GRMZM2G152258] or LOC100272578 [GRMZM2G149272] or LOC100273624 [GRMZM2G152258] or GRMZM2G005107 or LOC100273624 [GRMZM2G152258] or LOC100191925 [GRMZM2G065171] or LOC100273624 [GRMZM2G152258] or LOC100286255 [GRMZM2G108338] or LOC100273624 [GRMZM2G152258] or LOC103646607 [GRMZM2G351023] or LOC100273624 [GRMZM2G152258] or LOC103646611 [GRMZM2G069523] or LOC100273624 [GRMZM2G152258] or LOC100282413 [GRMZM2G003692] or LOC100273624 [GRMZM2G152258] or LOC103648195 [GRMZM2G308463] or LOC100273624 [GRMZM2G152258] or LOC103648197 [GRMZM2G066840] or LOC100273624 [GRMZM2G152258] or LOC100273217 [GRMZM2G154007] or LOC100273624 [GRMZM2G152258] or LOC100193894 [GRMZM2G397055] or LOC100273624 [GRMZM2G152258] or LOC100282692 [GRMZM2G141799] or LOC100273624 [GRMZM2G152258] or ts2 or LOC100273624 [GRMZM2G152258] or LOC100192507 [GRMZM2G464885] or LOC100273624 [GRMZM2G152258] or LOC100272357 [GRMZM2G152981] or LOC100273624 [GRMZM2G152258] or LOC100383565 [GRMZM2G152975] or LOC100273624 [GRMZM2G152258] or LOC100286139 [GRMZM2G115442] or LOC100273624 [GRMZM2G152258] or LOC542363 [adh1] or LOC100273624 [GRMZM2G152258] or LOC103644286 [GRMZM2G156739] or GRMZM2G358051 or LOC100383092 [GRMZM2G135277] or GRMZM2G358051 or GRMZM2G118183 or GRMZM2G358051 or GRMZM2G416110 or GRMZM2G358051 or LOC100273168 [GRMZM2G099696] or GRMZM2G358051 or LOC103504713 [GRMZM2G025243] or GRMZM2G358051 or GRMZM2G059361 or GRMZM2G358051 or LOC100272980 [GRMZM5G853065] or GRMZM2G358051 or LOC100272980 [GRMZM2G141256] or GRMZM2G358051 or LOC100272665 [GRMZM2G128577] or GRMZM2G358051 or LOC103639250 [GRMZM2G308351] or GRMZM2G358051 or LOC100282854 [GRMZM2G109743] or GRMZM2G358051 or LOC100384630 [GRMZM2G053958] or GRMZM2G358051 or LOC100381485 [GRMZM2G147191] or GRMZM2G358051 or LOC103633384 [GRMZM2G076981] or GRMZM2G358051 or LOC100216664 [GRMZM2G006119] or GRMZM2G358051 or LOC100280106 [GRMZM2G025885] or GRMZM2G358051 or LOC103629782 [GRMZM2G018037] or GRMZM2G358051 or LOC100273876 [GRMZM2G041694] or GRMZM2G358051 or LOC100282128 [sca1] or GRMZM2G358051 or LOC100284029 [gpm720] or GRMZM2G358051 or LOC100274506 [GRMZM2G043602] or GRMZM2G358051 or LOC100277072 [GRMZM2G128146] or GRMZM2G358051 or gl8 or GRMZM2G358051 or LOC542459 [fdh1] or GRMZM2G358051 or LOC542364 [adh2] or GRMZM2G358051 or LOC100382854 [GRMZM2G047800] or GRMZM2G358051 or LOC103653730 [GRMZM2G087323] or GRMZM2G358051 or LOC100272578 [GRMZM2G149272] or GRMZM2G358051 or GRMZM2G005107 or GRMZM2G358051 or LOC100191925 [GRMZM2G065171] or GRMZM2G358051 or LOC100286255 [GRMZM2G108338] or GRMZM2G358051 or LOC103646607 [GRMZM2G351023] or GRMZM2G358051 or LOC103646611 [GRMZM2G069523] or GRMZM2G358051 or LOC100282413 [GRMZM2G003692] or GRMZM2G358051 or LOC103648195 [GRMZM2G308463] or GRMZM2G358051 or LOC103648197 [GRMZM2G066840] or GRMZM2G358051 or LOC100273217 [GRMZM2G154007] or GRMZM2G358051 or LOC100193894 [GRMZM2G397055] or GRMZM2G358051 or LOC100282692 [GRMZM2G141799] or GRMZM2G358051 or ts2 or GRMZM2G358051 or LOC100192507 [GRMZM2G464885] or GRMZM2G358051 or LOC100272357 [GRMZM2G152981] or GRMZM2G358051 or LOC100383565 [GRMZM2G152975] or GRMZM2G358051 or LOC100286139 [GRMZM2G115442] or GRMZM2G358051 or LOC542363 [adh1] or GRMZM2G358051 or LOC103644286 [GRMZM2G156739] or LOC100383092 [GRMZM2G135277] or GRMZM2G118183 or LOC100383092 [GRMZM2G135277] or GRMZM2G416110 or LOC100383092 [GRMZM2G135277] or LOC100273168 [GRMZM2G099696] or LOC100383092 [GRMZM2G135277] or LOC103504713 [GRMZM2G025243] or LOC100383092 [GRMZM2G135277] or GRMZM2G059361 or LOC100383092 [GRMZM2G135277] or LOC100272980 [GRMZM5G853065] or LOC100383092 [GRMZM2G135277] or LOC100272980 [GRMZM2G141256] or LOC100383092 [GRMZM2G135277] or LOC100272665 [GRMZM2G128577] or LOC100383092 [GRMZM2G135277] or LOC103639250 [GRMZM2G308351] or LOC100383092 [GRMZM2G135277] or LOC100282854 [GRMZM2G109743] or LOC100383092 [GRMZM2G135277] or LOC100384630 [GRMZM2G053958] or LOC100383092 [GRMZM2G135277] or LOC100381485 [GRMZM2G147191] or LOC100383092 [GRMZM2G135277] or LOC103633384 [GRMZM2G076981] or LOC100383092 [GRMZM2G135277] or LOC100216664 [GRMZM2G006119] or LOC100383092 [GRMZM2G135277] or LOC100280106 [GRMZM2G025885] or LOC100383092 [GRMZM2G135277] or LOC103629782 [GRMZM2G018037] or LOC100383092 [GRMZM2G135277] or LOC100273876 [GRMZM2G041694] or LOC100383092 [GRMZM2G135277] or LOC100282128 [sca1] or LOC100383092 [GRMZM2G135277] or LOC100284029 [gpm720] or LOC100383092 [GRMZM2G135277] or LOC100274506 [GRMZM2G043602] or LOC100383092 [GRMZM2G135277] or LOC100277072 [GRMZM2G128146] or LOC100383092 [GRMZM2G135277] or gl8 or LOC100383092 [GRMZM2G135277] or LOC542459 [fdh1] or LOC100383092 [GRMZM2G135277] or LOC542364 [adh2] or LOC100383092 [GRMZM2G135277] or LOC100382854 [GRMZM2G047800] or LOC100383092 [GRMZM2G135277] or LOC103653730 [GRMZM2G087323] or LOC100383092 [GRMZM2G135277] or LOC100272578 [GRMZM2G149272] or LOC100383092 [GRMZM2G135277] or GRMZM2G005107 or LOC100383092 [GRMZM2G135277] or LOC100191925 [GRMZM2G065171] or LOC100383092 [GRMZM2G135277] or LOC100286255 [GRMZM2G108338] or LOC100383092 [GRMZM2G135277] or LOC103646607 [GRMZM2G351023] or LOC100383092 [GRMZM2G135277] or LOC103646611 [GRMZM2G069523] or LOC100383092 [GRMZM2G135277] or LOC100282413 [GRMZM2G003692] or LOC100383092 [GRMZM2G135277] or LOC103648195 [GRMZM2G308463] or LOC100383092 [GRMZM2G135277] or LOC103648197 [GRMZM2G066840] or LOC100383092 [GRMZM2G135277] or LOC100273217 [GRMZM2G154007] or LOC100383092 [GRMZM2G135277] or LOC100193894 [GRMZM2G397055] or LOC100383092 [GRMZM2G135277] or LOC100282692 [GRMZM2G141799] or LOC100383092 [GRMZM2G135277] or ts2 or LOC100383092 [GRMZM2G135277] or LOC100192507 [GRMZM2G464885] or LOC100383092 [GRMZM2G135277] or LOC100272357 [GRMZM2G152981] or LOC100383092 [GRMZM2G135277] or LOC100383565 [GRMZM2G152975] or LOC100383092 [GRMZM2G135277] or LOC100286139 [GRMZM2G115442] or LOC100383092 [GRMZM2G135277] or LOC542363 [adh1] or LOC100383092 [GRMZM2G135277] or LOC103644286 [GRMZM2G156739] or GRMZM2G118183 or GRMZM2G416110 or GRMZM2G118183 or LOC100273168 [GRMZM2G099696] or GRMZM2G118183 or LOC103504713 [GRMZM2G025243] or GRMZM2G118183 or GRMZM2G059361 or GRMZM2G118183 or LOC100272980 [GRMZM5G853065] or GRMZM2G118183 or LOC100272980 [GRMZM2G141256] or GRMZM2G118183 or LOC100272665 [GRMZM2G128577] or GRMZM2G118183 or LOC103639250 [GRMZM2G308351] or GRMZM2G118183 or LOC100282854 [GRMZM2G109743] or GRMZM2G118183 or LOC100384630 [GRMZM2G053958] or GRMZM2G118183 or LOC100381485 [GRMZM2G147191] or GRMZM2G118183 or LOC103633384 [GRMZM2G076981] or GRMZM2G118183 or LOC100216664 [GRMZM2G006119] or GRMZM2G118183 or LOC100280106 [GRMZM2G025885] or GRMZM2G118183 or LOC103629782 [GRMZM2G018037] or GRMZM2G118183 or LOC100273876 [GRMZM2G041694] or GRMZM2G118183 or LOC100282128 [sca1] or GRMZM2G118183 or LOC100284029 [gpm720] or GRMZM2G118183 or LOC100274506 [GRMZM2G043602] or GRMZM2G118183 or LOC100277072 [GRMZM2G128146] or GRMZM2G118183 or gl8 or GRMZM2G118183 or LOC542459 [fdh1] or GRMZM2G118183 or LOC542364 [adh2] or GRMZM2G118183 or LOC100382854 [GRMZM2G047800] or GRMZM2G118183 or LOC103653730 [GRMZM2G087323] or GRMZM2G118183 or LOC100272578 [GRMZM2G149272] or GRMZM2G118183 or GRMZM2G005107 or GRMZM2G118183 or LOC100191925 [GRMZM2G065171] or GRMZM2G118183 or LOC100286255 [GRMZM2G108338] or GRMZM2G118183 or LOC103646607 [GRMZM2G351023] or GRMZM2G118183 or LOC103646611 [GRMZM2G069523] or GRMZM2G118183 or LOC100282413 [GRMZM2G003692] or GRMZM2G118183 or LOC103648195 [GRMZM2G308463] or GRMZM2G118183 or LOC103648197 [GRMZM2G066840] or GRMZM2G118183 or LOC100273217 [GRMZM2G154007] or GRMZM2G118183 or LOC100193894 [GRMZM2G397055] or GRMZM2G118183 or LOC100282692 [GRMZM2G141799] or GRMZM2G118183 or ts2 or GRMZM2G118183 or LOC100192507 [GRMZM2G464885] or GRMZM2G118183 or LOC100272357 [GRMZM2G152981] or GRMZM2G118183 or LOC100383565 [GRMZM2G152975] or GRMZM2G118183 or LOC100286139 [GRMZM2G115442] or GRMZM2G118183 or LOC542363 [adh1] or GRMZM2G118183 or LOC103644286 [GRMZM2G156739] or GRMZM2G416110 or LOC100273168 [GRMZM2G099696] or GRMZM2G416110 or LOC103504713 [GRMZM2G025243] or GRMZM2G416110 or GRMZM2G059361 or GRMZM2G416110 or LOC100272980 [GRMZM5G853065] or GRMZM2G416110 or LOC100272980 [GRMZM2G141256] or GRMZM2G416110 or LOC100272665 [GRMZM2G128577] or GRMZM2G416110 or LOC103639250 [GRMZM2G308351] or GRMZM2G416110 or LOC100282854 [GRMZM2G109743] or GRMZM2G416110 or LOC100384630 [GRMZM2G053958] or GRMZM2G416110 or LOC100381485 [GRMZM2G147191] or GRMZM2G416110 or LOC103633384 [GRMZM2G076981] or GRMZM2G416110 or LOC100216664 [GRMZM2G006119] or GRMZM2G416110 or LOC100280106 [GRMZM2G025885] or GRMZM2G416110 or LOC103629782 [GRMZM2G018037] or GRMZM2G416110 or LOC100273876 [GRMZM2G041694] or GRMZM2G416110 or LOC100282128 [sca1] or GRMZM2G416110 or LOC100284029 [gpm720] or GRMZM2G416110 or LOC100274506 [GRMZM2G043602] or GRMZM2G416110 or LOC100277072 [GRMZM2G128146] or GRMZM2G416110 or gl8 or GRMZM2G416110 or LOC542459 [fdh1] or GRMZM2G416110 or LOC542364 [adh2] or GRMZM2G416110 or LOC100382854 [GRMZM2G047800] or GRMZM2G416110 or LOC103653730 [GRMZM2G087323] or GRMZM2G416110 or LOC100272578 [GRMZM2G149272] or GRMZM2G416110 or GRMZM2G005107 or GRMZM2G416110 or LOC100191925 [GRMZM2G065171] or GRMZM2G416110 or LOC100286255 [GRMZM2G108338] or GRMZM2G416110 or LOC103646607 [GRMZM2G351023] or GRMZM2G416110 or LOC103646611 [GRMZM2G069523] or GRMZM2G416110 or LOC100282413 [GRMZM2G003692] or GRMZM2G416110 or LOC103648195 [GRMZM2G308463] or GRMZM2G416110 or LOC103648197 [GRMZM2G066840] or GRMZM2G416110 or LOC100273217 [GRMZM2G154007] or GRMZM2G416110 or LOC100193894 [GRMZM2G397055] or GRMZM2G416110 or LOC100282692 [GRMZM2G141799] or GRMZM2G416110 or ts2 or GRMZM2G416110 or LOC100192507 [GRMZM2G464885] or GRMZM2G416110 or LOC100272357 [GRMZM2G152981] or GRMZM2G416110 or LOC100383565 [GRMZM2G152975] or GRMZM2G416110 or LOC100286139 [GRMZM2G115442] or GRMZM2G416110 or LOC542363 [adh1] or GRMZM2G416110 or LOC103644286 [GRMZM2G156739] or LOC100273168 [GRMZM2G099696] or LOC103504713 [GRMZM2G025243] or LOC100273168 [GRMZM2G099696] or GRMZM2G059361 or LOC100273168 [GRMZM2G099696] or LOC100272980 [GRMZM5G853065] or LOC100273168 [GRMZM2G099696] or LOC100272980 [GRMZM2G141256] or LOC100273168 [GRMZM2G099696] or LOC100272665 [GRMZM2G128577] or LOC100273168 [GRMZM2G099696] or LOC103639250 [GRMZM2G308351] or LOC100273168 [GRMZM2G099696] or LOC100282854 [GRMZM2G109743] or LOC100273168 [GRMZM2G099696] or LOC100384630 [GRMZM2G053958] or LOC100273168 [GRMZM2G099696] or LOC100381485 [GRMZM2G147191] or LOC100273168 [GRMZM2G099696] or LOC103633384 [GRMZM2G076981] or LOC100273168 [GRMZM2G099696] or LOC100216664 [GRMZM2G006119] or LOC100273168 [GRMZM2G099696] or LOC100280106 [GRMZM2G025885] or LOC100273168 [GRMZM2G099696] or LOC103629782 [GRMZM2G018037] or LOC100273168 [GRMZM2G099696] or LOC100273876 [GRMZM2G041694] or LOC100273168 [GRMZM2G099696] or LOC100282128 [sca1] or LOC100273168 [GRMZM2G099696] or LOC100284029 [gpm720] or LOC100273168 [GRMZM2G099696] or LOC100274506 [GRMZM2G043602] or LOC100273168 [GRMZM2G099696] or LOC100277072 [GRMZM2G128146] or LOC100273168 [GRMZM2G099696] or gl8 or LOC100273168 [GRMZM2G099696] or LOC542459 [fdh1] or LOC100273168 [GRMZM2G099696] or LOC542364 [adh2] or LOC100273168 [GRMZM2G099696] or LOC100382854 [GRMZM2G047800] or LOC100273168 [GRMZM2G099696] or LOC103653730 [GRMZM2G087323] or LOC100273168 [GRMZM2G099696] or LOC100272578 [GRMZM2G149272] or LOC100273168 [GRMZM2G099696] or GRMZM2G005107 or LOC100273168 [GRMZM2G099696] or LOC100191925 [GRMZM2G065171] or LOC100273168 [GRMZM2G099696] or LOC100286255 [GRMZM2G108338] or LOC100273168 [GRMZM2G099696] or LOC103646607 [GRMZM2G351023] or LOC100273168 [GRMZM2G099696] or LOC103646611 [GRMZM2G069523] or LOC100273168 [GRMZM2G099696] or LOC100282413 [GRMZM2G003692] or LOC100273168 [GRMZM2G099696] or LOC103648195 [GRMZM2G308463] or LOC100273168 [GRMZM2G099696] or LOC103648197 [GRMZM2G066840] or LOC100273168 [GRMZM2G099696] or LOC100273217 [GRMZM2G154007] or LOC100273168 [GRMZM2G099696] or LOC100193894 [GRMZM2G397055] or LOC100273168 [GRMZM2G099696] or LOC100282692 [GRMZM2G141799] or LOC100273168 [GRMZM2G099696] or ts2 or LOC100273168 [GRMZM2G099696] or LOC100192507 [GRMZM2G464885] or LOC100273168 [GRMZM2G099696] or LOC100272357 [GRMZM2G152981] or LOC100273168 [GRMZM2G099696] or LOC100383565 [GRMZM2G152975] or LOC100273168 [GRMZM2G099696] or LOC100286139 [GRMZM2G115442] or LOC100273168 [GRMZM2G099696] or LOC542363 [adh1] or LOC100273168 [GRMZM2G099696] or LOC103644286 [GRMZM2G156739] or LOC103504713 [GRMZM2G025243] or GRMZM2G059361 or LOC103504713 [GRMZM2G025243] or LOC100272980 [GRMZM5G853065] or LOC103504713 [GRMZM2G025243] or LOC100272980 [GRMZM2G141256] or LOC103504713 [GRMZM2G025243] or LOC100272665 [GRMZM2G128577] or LOC103504713 [GRMZM2G025243] or LOC103639250 [GRMZM2G308351] or LOC103504713 [GRMZM2G025243] or LOC100282854 [GRMZM2G109743] or LOC103504713 [GRMZM2G025243] or LOC100384630 [GRMZM2G053958] or LOC103504713 [GRMZM2G025243] or LOC100381485 [GRMZM2G147191] or LOC103504713 [GRMZM2G025243] or LOC103633384 [GRMZM2G076981] or LOC103504713 [GRMZM2G025243] or LOC100216664 [GRMZM2G006119] or LOC103504713 [GRMZM2G025243] or LOC100280106 [GRMZM2G025885] or LOC103504713 [GRMZM2G025243] or LOC103629782 [GRMZM2G018037] or LOC103504713 [GRMZM2G025243] or LOC100273876 [GRMZM2G041694] or LOC103504713 [GRMZM2G025243] or LOC100282128 [sca1] or LOC103504713 [GRMZM2G025243] or LOC100284029 [gpm720] or LOC103504713 [GRMZM2G025243] or LOC100274506 [GRMZM2G043602] or LOC103504713 [GRMZM2G025243] or LOC100277072 [GRMZM2G128146] or LOC103504713 [GRMZM2G025243] or gl8 or LOC103504713 [GRMZM2G025243] or LOC542459 [fdh1] or LOC103504713 [GRMZM2G025243] or LOC542364 [adh2] or LOC103504713 [GRMZM2G025243] or LOC100382854 [GRMZM2G047800] or LOC103504713 [GRMZM2G025243] or LOC103653730 [GRMZM2G087323] or LOC103504713 [GRMZM2G025243] or LOC100272578 [GRMZM2G149272] or LOC103504713 [GRMZM2G025243] or GRMZM2G005107 or LOC103504713 [GRMZM2G025243] or LOC100191925 [GRMZM2G065171] or LOC103504713 [GRMZM2G025243] or LOC100286255 [GRMZM2G108338] or LOC103504713 [GRMZM2G025243] or LOC103646607 [GRMZM2G351023] or LOC103504713 [GRMZM2G025243] or LOC103646611 [GRMZM2G069523] or LOC103504713 [GRMZM2G025243] or LOC100282413 [GRMZM2G003692] or LOC103504713 [GRMZM2G025243] or LOC103648195 [GRMZM2G308463] or LOC103504713 [GRMZM2G025243] or LOC103648197 [GRMZM2G066840] or LOC103504713 [GRMZM2G025243] or LOC100273217 [GRMZM2G154007] or LOC103504713 [GRMZM2G025243] or LOC100193894 [GRMZM2G397055] or LOC103504713 [GRMZM2G025243] or LOC100282692 [GRMZM2G141799] or LOC103504713 [GRMZM2G025243] or ts2 or LOC103504713 [GRMZM2G025243] or LOC100192507 [GRMZM2G464885] or LOC103504713 [GRMZM2G025243] or LOC100272357 [GRMZM2G152981] or LOC103504713 [GRMZM2G025243] or LOC100383565 [GRMZM2G152975] or LOC103504713 [GRMZM2G025243] or LOC100286139 [GRMZM2G115442] or LOC103504713 [GRMZM2G025243] or LOC542363 [adh1] or LOC103504713 [GRMZM2G025243] or LOC103644286 [GRMZM2G156739] or GRMZM2G059361 or LOC100272980 [GRMZM5G853065] or GRMZM2G059361 or LOC100272980 [GRMZM2G141256] or GRMZM2G059361 or LOC100272665 [GRMZM2G128577] or GRMZM2G059361 or LOC103639250 [GRMZM2G308351] or GRMZM2G059361 or LOC100282854 [GRMZM2G109743] or GRMZM2G059361 or LOC100384630 [GRMZM2G053958] or GRMZM2G059361 or LOC100381485 [GRMZM2G147191] or GRMZM2G059361 or LOC103633384 [GRMZM2G076981] or GRMZM2G059361 or LOC100216664 [GRMZM2G006119] or GRMZM2G059361 or LOC100280106 [GRMZM2G025885] or GRMZM2G059361 or LOC103629782 [GRMZM2G018037] or GRMZM2G059361 or LOC100273876 [GRMZM2G041694] or GRMZM2G059361 or LOC100282128 [sca1] or GRMZM2G059361 or LOC100284029 [gpm720] or GRMZM2G059361 or LOC100274506 [GRMZM2G043602] or GRMZM2G059361 or LOC100277072 [GRMZM2G128146] or GRMZM2G059361 or gl8 or GRMZM2G059361 or LOC542459 [fdh1] or GRMZM2G059361 or LOC542364 [adh2] or GRMZM2G059361 or LOC100382854 [GRMZM2G047800] or GRMZM2G059361 or LOC103653730 [GRMZM2G087323] or GRMZM2G059361 or LOC100272578 [GRMZM2G149272] or GRMZM2G059361 or GRMZM2G005107 or GRMZM2G059361 or LOC100191925 [GRMZM2G065171] or GRMZM2G059361 or LOC100286255 [GRMZM2G108338] or GRMZM2G059361 or LOC103646607 [GRMZM2G351023] or GRMZM2G059361 or LOC103646611 [GRMZM2G069523] or GRMZM2G059361 or LOC100282413 [GRMZM2G003692] or GRMZM2G059361 or LOC103648195 [GRMZM2G308463] or GRMZM2G059361 or LOC103648197 [GRMZM2G066840] or GRMZM2G059361 or LOC100273217 [GRMZM2G154007] or GRMZM2G059361 or LOC100193894 [GRMZM2G397055] or GRMZM2G059361 or LOC100282692 [GRMZM2G141799] or GRMZM2G059361 or ts2 or GRMZM2G059361 or LOC100192507 [GRMZM2G464885] or GRMZM2G059361 or LOC100272357 [GRMZM2G152981] or GRMZM2G059361 or LOC100383565 [GRMZM2G152975] or GRMZM2G059361 or LOC100286139 [GRMZM2G115442] or GRMZM2G059361 or LOC542363 [adh1] or GRMZM2G059361 or LOC103644286 [GRMZM2G156739] or LOC100272980 [GRMZM5G853065] or LOC100272980 [GRMZM2G141256] or LOC100272980 [GRMZM5G853065] or LOC100272665 [GRMZM2G128577] or LOC100272980 [GRMZM5G853065] or LOC103639250 [GRMZM2G308351] or LOC100272980 [GRMZM5G853065] or LOC100282854 [GRMZM2G109743] or LOC100272980 [GRMZM5G853065] or LOC100384630 [GRMZM2G053958] or LOC100272980 [GRMZM5G853065] or LOC100381485 [GRMZM2G147191] or LOC100272980 [GRMZM5G853065] or LOC103633384 [GRMZM2G076981] or LOC100272980 [GRMZM5G853065] or LOC100216664 [GRMZM2G006119] or LOC100272980 [GRMZM5G853065] or LOC100280106 [GRMZM2G025885] or LOC100272980 [GRMZM5G853065] or LOC103629782 [GRMZM2G018037] or LOC100272980 [GRMZM5G853065] or LOC100273876 [GRMZM2G041694] or LOC100272980 [GRMZM5G853065] or LOC100282128 [sca1] or LOC100272980 [GRMZM5G853065] or LOC100284029 [gpm720] or LOC100272980 [GRMZM5G853065] or LOC100274506 [GRMZM2G043602] or LOC100272980 [GRMZM5G853065] or LOC100277072 [GRMZM2G128146] or LOC100272980 [GRMZM5G853065] or gl8 or LOC100272980 [GRMZM5G853065] or LOC542459 [fdh1] or LOC100272980 [GRMZM5G853065] or LOC542364 [adh2] or LOC100272980 [GRMZM5G853065] or LOC100382854 [GRMZM2G047800] or LOC100272980 [GRMZM5G853065] or LOC103653730 [GRMZM2G087323] or LOC100272980 [GRMZM5G853065] or LOC100272578 [GRMZM2G149272] or LOC100272980 [GRMZM5G853065] or GRMZM2G005107 or LOC100272980 [GRMZM5G853065] or LOC100191925 [GRMZM2G065171] or LOC100272980 [GRMZM5G853065] or LOC100286255 [GRMZM2G108338] or LOC100272980 [GRMZM5G853065] or LOC103646607 [GRMZM2G351023] or LOC100272980 [GRMZM5G853065] or LOC103646611 [GRMZM2G069523] or LOC100272980 [GRMZM5G853065] or LOC100282413 [GRMZM2G003692] or LOC100272980 [GRMZM5G853065] or LOC103648195 [GRMZM2G308463] or LOC100272980 [GRMZM5G853065] or LOC103648197 [GRMZM2G066840] or LOC100272980 [GRMZM5G853065] or LOC100273217 [GRMZM2G154007] or LOC100272980 [GRMZM5G853065] or LOC100193894 [GRMZM2G397055] or LOC100272980 [GRMZM5G853065] or LOC100282692 [GRMZM2G141799] or LOC100272980 [GRMZM5G853065] or ts2 or LOC100272980 [GRMZM5G853065] or LOC100192507 [GRMZM2G464885] or LOC100272980 [GRMZM5G853065] or LOC100272357 [GRMZM2G152981] or LOC100272980 [GRMZM5G853065] or LOC100383565 [GRMZM2G152975] or LOC100272980 [GRMZM5G853065] or LOC100286139 [GRMZM2G115442] or LOC100272980 [GRMZM5G853065] or LOC542363 [adh1] or LOC100272980 [GRMZM5G853065] or LOC103644286 [GRMZM2G156739] or LOC100272980 [GRMZM2G141256] or LOC100272665 [GRMZM2G128577] or LOC100272980 [GRMZM2G141256] or LOC103639250 [GRMZM2G308351] or LOC100272980 [GRMZM2G141256] or LOC100282854 [GRMZM2G109743] or LOC100272980 [GRMZM2G141256] or LOC100384630 [GRMZM2G053958] or LOC100272980 [GRMZM2G141256] or LOC100381485 [GRMZM2G147191] or LOC100272980 [GRMZM2G141256] or LOC103633384 [GRMZM2G076981] or LOC100272980 [GRMZM2G141256] or LOC100216664 [GRMZM2G006119] or LOC100272980 [GRMZM2G141256] or LOC100280106 [GRMZM2G025885] or LOC100272980 [GRMZM2G141256] or LOC103629782 [GRMZM2G018037] or LOC100272980 [GRMZM2G141256] or LOC100273876 [GRMZM2G041694] or LOC100272980 [GRMZM2G141256] or LOC100282128 [sca1] or LOC100272980 [GRMZM2G141256] or LOC100284029 [gpm720] or LOC100272980 [GRMZM2G141256] or LOC100274506 [GRMZM2G043602] or LOC100272980 [GRMZM2G141256] or LOC100277072 [GRMZM2G128146] or LOC100272980 [GRMZM2G141256] or gl8 or LOC100272980 [GRMZM2G141256] or LOC542459 [fdh1] or LOC100272980 [GRMZM2G141256] or LOC542364 [adh2] or LOC100272980 [GRMZM2G141256] or LOC100382854 [GRMZM2G047800] or LOC100272980 [GRMZM2G141256] or LOC103653730 [GRMZM2G087323] or LOC100272980 [GRMZM2G141256] or LOC100272578 [GRMZM2G149272] or LOC100272980 [GRMZM2G141256] or GRMZM2G005107 or LOC100272980 [GRMZM2G141256] or LOC100191925 [GRMZM2G065171] or LOC100272980 [GRMZM2G141256] or LOC100286255 [GRMZM2G108338] or LOC100272980 [GRMZM2G141256] or LOC103646607 [GRMZM2G351023] or LOC100272980 [GRMZM2G141256] or LOC103646611 [GRMZM2G069523] or LOC100272980 [GRMZM2G141256] or LOC100282413 [GRMZM2G003692] or LOC100272980 [GRMZM2G141256] or LOC103648195 [GRMZM2G308463] or LOC100272980 [GRMZM2G141256] or LOC103648197 [GRMZM2G066840] or LOC100272980 [GRMZM2G141256] or LOC100273217 [GRMZM2G154007] or LOC100272980 [GRMZM2G141256] or LOC100193894 [GRMZM2G397055] or LOC100272980 [GRMZM2G141256] or LOC100282692 [GRMZM2G141799] or LOC100272980 [GRMZM2G141256] or ts2 or LOC100272980 [GRMZM2G141256]

20. L-Phenylalanine 2-oxoglutarate aminotransferase (R00694[m])
   Glt + Phenyl-Pyruvate → 2-Ketoglutarate + L-Phenylalanine  ( Bundle sheath mitochondria)
   Genes: LOC100273311 [GRMZM2G094712] or LOC100279205 [GRMZM2G002652] or LOC100279580 [GRMZM2G018006] or LOC103634861 [GRMZM2G127308] or LOC100272716 [GRMZM2G127160] or LOC100193435 [GRMZM2G141810] or LOC100191283 [GRMZM2G412604] or LOC100193424 [GRMZM2G096958] or LOC103649700 [GRMZM2G066345] or LOC100279999 [GRMZM2G139813] or LOC100274119 [GRMZM2G146677] or got2 or LOC100276531 [GRMZM2G400604]

21. L-Phenylalanine 2-oxoglutarate aminotransferase (R00694[p])
   Glt + Phenyl-Pyruvate → 2-Ketoglutarate + L-Phenylalanine  ( Bundle sheath plastid)
   Genes: LOC100273311 [GRMZM2G094712] or LOC100279205 [GRMZM2G002652] or LOC100279580 [GRMZM2G018006] or LOC103634861 [GRMZM2G127308] or LOC100272716 [GRMZM2G127160] or LOC100193435 [GRMZM2G141810] or LOC100191283 [GRMZM2G412604] or LOC100193424 [GRMZM2G096958] or LOC103649700 [GRMZM2G066345] or LOC100279999 [GRMZM2G139813] or LOC100274119 [GRMZM2G146677] or got2 or LOC100276531 [GRMZM2G400604]

22. L-Phenylalanine 2-oxoglutarate aminotransferase (R00694[x])
   Glt + Phenyl-Pyruvate → 2-Ketoglutarate + L-Phenylalanine  ( Bundle Sheath Peroxisome)
   Genes: LOC100273311 [GRMZM2G094712] or LOC100279205 [GRMZM2G002652] or LOC100279580 [GRMZM2G018006] or LOC103634861 [GRMZM2G127308] or LOC100272716 [GRMZM2G127160] or LOC100193435 [GRMZM2G141810] or LOC100191283 [GRMZM2G412604] or LOC100193424 [GRMZM2G096958] or LOC103649700 [GRMZM2G066345] or LOC100279999 [GRMZM2G139813] or LOC100274119 [GRMZM2G146677] or got2 or LOC100276531 [GRMZM2G400604]

23. L-Phenylalanine 2-oxoglutarate aminotransferase (R00694[n])
   Glt + Phenyl-Pyruvate → 2-Ketoglutarate + L-Phenylalanine  ( Mesophyll mitochondria)
   Genes: LOC100273311 [GRMZM2G094712] or LOC100279205 [GRMZM2G002652] or LOC100279580 [GRMZM2G018006] or LOC103634861 [GRMZM2G127308] or LOC100272716 [GRMZM2G127160] or LOC100193435 [GRMZM2G141810] or LOC100191283 [GRMZM2G412604] or LOC100193424 [GRMZM2G096958] or LOC103649700 [GRMZM2G066345] or LOC100279999 [GRMZM2G139813] or LOC100274119 [GRMZM2G146677] or got2 or LOC100276531 [GRMZM2G400604]

24. L-Phenylalanine 2-oxoglutarate aminotransferase (R00694[q])
   Glt + Phenyl-Pyruvate → L-Phenylalanine + 2-Ketoglutarate  ( Mesophyll plastid)
   Genes: LOC100273311 [GRMZM2G094712] or LOC100279205 [GRMZM2G002652] or LOC100279580 [GRMZM2G018006] or LOC103634861 [GRMZM2G127308] or LOC100272716 [GRMZM2G127160] or LOC100193435 [GRMZM2G141810] or LOC100191283 [GRMZM2G412604] or LOC100193424 [GRMZM2G096958] or LOC103649700 [GRMZM2G066345] or LOC100279999 [GRMZM2G139813] or LOC100274119 [GRMZM2G146677] or got2 or LOC100276531 [GRMZM2G400604]

25. rxn00970 (R01308[c])
   H+ + NADH + Acet + 4-Hydroxybenzoate ⇌ 2 H2O + 4-Coumarate + NAD  ( Bundle sheath cytosol)

26. rxn00970 (R01308[m])
   H+ + NADH + Acet + 4-Hydroxybenzoate ⇌ 2 H2O + NAD + 4-Coumarate  ( Bundle sheath mitochondria)

27. rxn00970 (R01308[p])
   H+ + NADH + Acet + 4-Hydroxybenzoate ⇌ 2 H2O + NAD + 4-Coumarate  ( Bundle sheath plastid)

28. rxn00970 (R01308[n])
   H+ + NADH + Acet + 4-Hydroxybenzoate ⇌ 2 H2O + NAD + 4-Coumarate  ( Mesophyll mitochondria)

29. rxn00970 (R01308[q])
   NADH + H+ + Acet + 4-Hydroxybenzoate ⇌ 2 H2O + NAD + 4-Coumarate  ( Mesophyll plastid)

30. Phenylpyruvate oxygen oxidoreductase (hydroxylating,decarboxylating) (R01372[p])
   Oxygen + Phenyl-Pyruvate → CO2 + 2-Hydroxyphenylacetate  ( Bundle sheath plastid)
   Genes: LOC606444 [GRMZM2G088396] or LOC542115 [glx1] or LOC103633803 [GRMZM2G374213] or LOC542115 [glx1] or LOC100191237 [GRMZM2G076006] or LOC542115 [glx1] or LOC606444 [hppd1] or LOC542115 [glx1] or GRMZM2G081268 or LOC542115 [glx1] or GRMZM2G310172 or LOC103633803 [GRMZM2G374213] or LOC100191237 [GRMZM2G076006] or LOC103633803 [GRMZM2G374213] or LOC606444 [hppd1] or LOC103633803 [GRMZM2G374213] or GRMZM2G081268 or LOC103633803 [GRMZM2G374213] or GRMZM2G310172 or LOC100191237 [GRMZM2G076006] or LOC606444 [hppd1] or LOC100191237 [GRMZM2G076006] or GRMZM2G081268 or LOC100191237 [GRMZM2G076006] or GRMZM2G310172 or LOC606444 [hppd1] or GRMZM2G081268 or LOC606444 [hppd1] or GRMZM2G310172 or GRMZM2G081268 or GRMZM2G310172

31. Phenylpyruvate oxygen oxidoreductase (hydroxylating,decarboxylating) (R01372[q])
   Oxygen + Phenyl-Pyruvate → CO2 + 2-Hydroxyphenylacetate  ( Mesophyll plastid)
   Genes: LOC606444 [GRMZM2G088396] or LOC542115 [glx1] or LOC103633803 [GRMZM2G374213] or LOC542115 [glx1] or LOC100191237 [GRMZM2G076006] or LOC542115 [glx1] or LOC606444 [hppd1] or LOC542115 [glx1] or GRMZM2G081268 or LOC542115 [glx1] or GRMZM2G310172 or LOC103633803 [GRMZM2G374213] or LOC100191237 [GRMZM2G076006] or LOC103633803 [GRMZM2G374213] or LOC606444 [hppd1] or LOC103633803 [GRMZM2G374213] or GRMZM2G081268 or LOC103633803 [GRMZM2G374213] or GRMZM2G310172 or LOC100191237 [GRMZM2G076006] or LOC606444 [hppd1] or LOC100191237 [GRMZM2G076006] or GRMZM2G081268 or LOC100191237 [GRMZM2G076006] or GRMZM2G310172 or LOC606444 [hppd1] or GRMZM2G081268 or LOC606444 [hppd1] or GRMZM2G310172 or GRMZM2G081268 or GRMZM2G310172

32. phenylpyruvate carboxy-lyase (phenylacetaldehyde-forming) (R01377[c])
   Phenyl-Pyruvate → CO2 + Phenylacetaldehyde  ( Bundle sheath cytosol)
   Genes: GRMZM2G042269

33. Phenylacetaldehyde NAD+ oxidoreductase (R02536[c])
   H2O + NAD + Phenylacetaldehyde ⇌ H+ + NADH + Phenylacetic Acid  ( Bundle sheath cytosol)
   Genes: LOC541913 [GRMZM2G071021] or LOC100382449 [GRMZM2G118800]

34. rxn03783 (R05487[c])
   Oxygen + H+ + NADH + Phenylacetic Acid → H2O + NAD + 2-Hydroxyphenylacetate  ( Bundle sheath cytosol)
   Genes: LOC103646858 [GRMZM2G141383]

35. phenylpyruvate carboxy-lyase (phenylacetaldehyde-forming) (R01377[p])
   Phenyl-Pyruvate → CO2 + Phenylacetaldehyde  ( Bundle sheath plastid)
   Genes: GRMZM2G042269

36. Phenylacetaldehyde NAD+ oxidoreductase (R02536[p])
   H2O + NAD + Phenylacetaldehyde ⇌ H+ + NADH + Phenylacetic Acid  ( Bundle sheath plastid)
   Genes: LOC541913 [GRMZM2G071021] or LOC100382449 [GRMZM2G118800]

37. phenylpyruvate carboxy-lyase (phenylacetaldehyde-forming) (R01377[d])
   Phenyl-Pyruvate → CO2 + Phenylacetaldehyde  ( Mesophyll cytosol)
   Genes: GRMZM2G042269

38. Phenylacetaldehyde NAD+ oxidoreductase (R02536[d])
   H2O + NAD + Phenylacetaldehyde ⇌ H+ + NADH + Phenylacetic Acid  ( Mesophyll cytosol)
   Genes: LOC541913 [GRMZM2G071021] or LOC100382449 [GRMZM2G118800]

39. rxn03783 (R05487[d])
   Oxygen + H+ + NADH + Phenylacetic Acid → H2O + NAD + 2-Hydroxyphenylacetate  ( Mesophyll cytosol)
   Genes: LOC103646858 [GRMZM2G141383]

40. phenylpyruvate carboxy-lyase (phenylacetaldehyde-forming) (R01377[q])
   Phenyl-Pyruvate → CO2 + Phenylacetaldehyde  ( Mesophyll plastid)
   Genes: GRMZM2G042269

41. N-Benzoylglycine amidohydrolase (R01424[c])
   H2O + Hippurate ⇌ Gly + Benzoate  ( Bundle sheath cytosol)
   Genes: LOC100274355 [GRMZM2G016958]

42. phenylacetyl-CoA glycine N-phenylacetyltransferase (R05841[c])
   Gly + Phenylacetyl-CoA ⇌ CoA + Phenylacetylglycine  ( Bundle sheath cytosol)
   Genes: LOC103646265 [GRMZM2G075145]

43. N-Benzoylglycine amidohydrolase (R01424[m])
   H2O + Hippurate ⇌ Gly + Benzoate  ( Bundle sheath mitochondria)
   Genes: LOC100274355 [GRMZM2G016958]

44. phenylacetyl-CoA glycine N-phenylacetyltransferase (R05841[m])
   Gly + Phenylacetyl-CoA ⇌ CoA + Phenylacetylglycine  ( Bundle sheath mitochondria)
   Genes: LOC103646265 [GRMZM2G075145]

45. N-Benzoylglycine amidohydrolase (R01424[p])
   H2O + Hippurate ⇌ Gly + Benzoate  ( Bundle sheath plastid)
   Genes: LOC100274355 [GRMZM2G016958]

46. phenylacetyl-CoA glycine N-phenylacetyltransferase (R05841[p])
   Gly + Phenylacetyl-CoA ⇌ CoA + Phenylacetylglycine  ( Bundle sheath plastid)
   Genes: LOC103646265 [GRMZM2G075145]

47. N-Benzoylglycine amidohydrolase (R01424[x])
   H2O + Hippurate ⇌ Gly + Benzoate  ( Bundle Sheath Peroxisome)
   Genes: LOC100274355 [GRMZM2G016958]

48. phenylacetyl-CoA glycine N-phenylacetyltransferase (R05841[x])
   Gly + Phenylacetyl-CoA ⇌ CoA + Phenylacetylglycine  ( Bundle Sheath Peroxisome)
   Genes: LOC103646265 [GRMZM2G075145]

49. N-Benzoylglycine amidohydrolase (R01424[q])
   H2O + Hippurate ⇌ Gly + Benzoate  ( Mesophyll plastid)
   Genes: LOC100274355 [GRMZM2G016958]

50. phenylacetyl-CoA glycine N-phenylacetyltransferase (R05841[q])
   Gly + Phenylacetyl-CoA ⇌ CoA + Phenylacetylglycine  ( Mesophyll plastid)
   Genes: LOC103646265 [GRMZM2G075145]

51. rxn01039 (R01426[x])
   2 H2O + NAD + Trans-Cinnamate → H+ + NADH + Acet + Benzoate  ( Bundle Sheath Peroxisome)

52. rxn00970 (R01308[x])
   H+ + NADH + Acet + 4-Hydroxybenzoate ⇌ 4-Coumarate + 2 H2O + NAD  ( Bundle Sheath Peroxisome)

53. trans-Cinnamate,NADPH oxygen oxidoreductase (2-hydroxylating) (R02254[p])
   H+ + NADPH + Oxygen + Trans-Cinnamate → H2O + NADP + 2-Coumarate  ( Bundle sheath plastid)

54. trans-Cinnamate,NADPH oxygen oxidoreductase (2-hydroxylating) (R02254[q])
   H+ + NADPH + Oxygen + Trans-Cinnamate → H2O + NADP + 2-Coumarate  ( Mesophyll plastid)

55. 2-oxopent-4-enoate hydratase (R02601[c])
   H2O + 2-Hydroxy-2,4-Pentadienoate ⇌ 4-Hydroxy-2-Oxopentanoate  ( Bundle sheath cytosol)

56. 2-oxopent-4-enoate hydratase (R02601[m])
   H2O + 2-Hydroxy-2,4-Pentadienoate ⇌ 4-Hydroxy-2-Oxopentanoate  ( Bundle sheath mitochondria)

57. 2-oxopent-4-enoate hydratase (R02601[p])
   H2O + 2-Hydroxy-2,4-Pentadienoate ⇌ 4-Hydroxy-2-Oxopentanoate  ( Bundle sheath plastid)

58. 2-oxopent-4-enoate hydratase (R02601[x])
   H2O + 2-Hydroxy-2,4-Pentadienoate ⇌ 4-Hydroxy-2-Oxopentanoate  ( Bundle Sheath Peroxisome)

59. 2-oxopent-4-enoate hydratase (R02601[n])
   H2O + 2-Hydroxy-2,4-Pentadienoate ⇌ 4-Hydroxy-2-Oxopentanoate  ( Mesophyll mitochondria)

60. 2-oxopent-4-enoate hydratase (R02601[q])
   H2O + 2-Hydroxy-2,4-Pentadienoate ⇌ 4-Hydroxy-2-Oxopentanoate  ( Mesophyll plastid)

61. p-coumaroyl-CoA caffeoyl-CoA 3-hydroxylase (R07436[c])
   P-Coumaroyl-CoA → Caffeoyl-CoA  ( Bundle sheath cytosol)
   Genes: LOC100274274 [GRMZM2G140817]

62. S-Adenosyl-L-methionine caffeoyl-CoA 3-O-methyltransferase (R01942[c])
   S-Adenosyl-L-Methionine + Caffeoyl-CoA → Adenosyl-Homo-Cys + Feruloyl-CoA  ( Bundle sheath cytosol)
   Genes: CCOAOMT2 [GRMZM2G099363]

63. p-coumaroyl-CoA caffeoyl-CoA 3-hydroxylase (R07436[d])
   P-Coumaroyl-CoA → Caffeoyl-CoA  ( Mesophyll cytosol)
   Genes: LOC100274274 [GRMZM2G140817]

64. S-Adenosyl-L-methionine caffeoyl-CoA 3-O-methyltransferase (R01942[d])
   S-Adenosyl-L-Methionine + Caffeoyl-CoA → Adenosyl-Homo-Cys + Feruloyl-CoA  ( Mesophyll cytosol)
   Genes: CCOAOMT2 [GRMZM2G099363]

65. 3-oxo-5,6-dehydrosuberyl-CoA thiolase (R09839[x])
   CoA + 3-Oxo-5,6-Dehydrosuberyl-CoA ⇌ Acetyl-CoA + 5-Carboxy-2-Pentenoyl-CoA  ( Bundle Sheath Peroxisome)
   Genes: LOC100274263 [GRMZM2G110201]

66. Succinyl-CoA acetyl-CoA C-acyltransferase|beta-ketoadipyl-CoA thiolase (R00829[x])
   Acetyl-CoA + Suc-CoA ⇌ CoA + 3-Keto-Adipyl-CoA  ( Bundle Sheath Peroxisome)
   Genes: GRMZM2G062029

67. (S)-3-hydroxyacyl-CoA NAD+ oxidoreductase (R06941[x])
   NAD + (3S)-3-Hydroxyadipyl-CoA ⇌ H+ + NADH + 3-Keto-Adipyl-CoA  ( Bundle Sheath Peroxisome)
   Genes: LOC100285945 [GRMZM2G132903]

68. (3S)-3-hydroxyacyl-CoA hydro-lyase (R06942[x])
   H2O + 5-Carboxy-2-Pentenoyl-CoA ⇌ (3S)-3-Hydroxyadipyl-CoA  ( Bundle Sheath Peroxisome)
   Genes: LOC100285945 [GRMZM2G132903] or LOC100283153 [GRMZM2G033491] or LOC100284299 [GRMZM2G094655] or LOC100383128 [GRMZM2G181266] or LOC100192936 [GRMZM2G146885] or LOC103630229 [GRMZM2G117357] or LOC103628476 [GRMZM2G177404] or LOC100281695 [GRMZM2G459755] or LOC100193367 [GRMZM2G398500] or LOC103654691 [GRMZM5G854613] or GRMZM2G151087